# Biosynthesis of amino acids - Candidatus Phytoplasma australasiaticum subsp. australasiaticum
KEGG pathway pphs01230
Organism: Candidatus Phytoplasma australasiaticum subsp. australasiaticum (Prokaryotes > Bacteria > Mycoplasmatota > Phytoplasma)
Derived from the reference map by orthology, which does not show that the pathway is active here.
Only part of this genome's gene assignments is listed here.
Class: Pathway map

Reactions:
* Phosphoenolpyruvate => Pyruvate. ATP + Pyruvate <=> ADP + Phosphoenolpyruvate (R00200, EC 2.7.1.40). Catalysed by pyruvate kinase: pyk (H7685_002135).
* L-Methionine => S-Adenosyl-L-methionine. Orthophosphate + Diphosphate + S-Adenosyl-L-methionine <=> ATP + L-Methionine + H2O (R00177, EC 2.5.1.6). Catalysed by S-adenosylmethionine synthetase: metK (H7685_000160).
* Glycine <=> L-Serine. 5,10-Methylenetetrahydrofolate + Glycine + H2O <=> Tetrahydrofolate + L-Serine (R00945, EC 2.1.2.1). Catalysed by glycine hydroxymethyltransferase: H7685_002410.
